KB18 (AGStecher/OMM12-Resource): GDP-L-fucose biosynthesis I (from GDP-D-mannose)
Organism: Acutalibacter muris
4 reactions and 1 gene.

1. GDP-mannose 4,6-hydro-lyase (GDP-4-dehydro-6-deoxy-D-mannose-forming), EC 4.2.1.47
   GDP-mannose => H2O + GDP-4-dehydro-D-rhamnose  (cytosol)

2. GDP-L-fucose:NADP+ 4-oxidoreductase (3,5-epimerizing), EC 1.1.1.271
   NADP + GDP-L-fucose <=> H+ + NADPH + GDP-4-dehydro-D-rhamnose  (cytosol)
   Genes: QQR29784_1

3. rxn04865, EC 1.1.1.271
   GDP-4-dehydro-D-rhamnose <=> GDP-4-keto-6-L-deoxygalactose  (cytosol)
   Genes: QQR29784_1

4. rxn04866, EC 1.1.1.271
   H+ + NADPH + GDP-4-keto-6-L-deoxygalactose <=> NADP + GDP-L-fucose  (cytosol)
   Genes: QQR29784_1